LPL_RA6 (Devlin-Moyer/macaw): Arginine biosynthesis
Organism: Lactiplantibacillus plantarum WCFS1
18 reactions and 22 genes.

1. N2-Acetyl-L-ornithine amidohydrolase, EC 3.5.1.14, 3.5.1.16
   H2O + N-Acetylornithine <=> Acetate + L-Ornithine  (system)
   Genes: lp_2855 or lp_1923

2. N-acetyl-L-citrulline amidohydrolase, EC 3.5.1.16
   H2O + N-Acetyl-L-citrulline <=> Acetate + L-Citrulline  (system)
   Genes: lp_2855 or lp_1923

3. Carbamoyl-phosphate:L-ornithine carbamoyltransferase, EC 2.1.3.3
   L-Ornithine + Carbamoyl phosphate <=> Orthophosphate + L-Citrulline  (system)
   Genes: lp_0532

4. L-Citrulline:L-aspartate ligase (AMP-forming), EC 6.3.4.5
   ATP + L-Aspartate + L-Citrulline <=> Diphosphate + AMP + N-(L-Arginino)succinate  (system)
   Genes: lp_0775

5. 2-(Nomega-L-arginino)succinate arginine-lyase (fumarate-forming), EC 4.3.2.1
   N-(L-Arginino)succinate <=> L-Arginine + Fumarate  (system)
   Genes: lp_0776

6. N2-Acetyl-L-ornithine:L-glutamate N-acetyltransferase, EC 2.3.1.35
   L-Glutamate + N-Acetylornithine <=> L-Ornithine + N-Acetyl-L-glutamate  (system)
   Genes: lp_0529

7. LysW-L-ornithine carboxypeptidase
   H2O + LysW-L-ornithine <=> L-Ornithine + alpha-Aminoadipate carrier protein LysW  (system)
   Genes: lp_0488

8. acetyl-CoA:L-glutamate N-acetyltransferase, EC 2.3.1.1
   Acetyl-CoA + L-Glutamate <=> CoA + N-Acetyl-L-glutamate  (system)
   Genes: lp_0529 or lp_0776

9. ATP:N-acetyl-L-glutamate 5-phosphotransferase, EC 2.7.2.8
   ATP + N-Acetyl-L-glutamate <=> ADP + N-Acetyl-L-glutamate 5-phosphate  (system)
   Genes: lp_0530

10. N-acetyl-L-glutamate-5-semialdehyde:NADP+ 5-oxidoreductase (phosphrylating), EC 1.2.1.38
   NADP+ + Orthophosphate + N-Acetyl-L-glutamate 5-semialdehyde <=> NADPH + H+ + N-Acetyl-L-glutamate 5-phosphate  (system)
   Genes: lp_0528 or lp_0487

11. Urea:carbon-dioxide ligase (ADP-forming), EC 6.3.4.6
   ATP + Urea + HCO3- <=> ADP + Orthophosphate + Urea-1-carboxylate  (system)
   Genes: lp_0590

12. LysW-L-glutamate-5-semialdehyde:NADP+ 5-oxidoreductase (phosphorylating), EC 1.2.1.-
   NADPH + H+ + LysW-L-glutamyl 5-phosphate <=> NADP+ + Orthophosphate + LysW-L-glutamate 5-semialdehyde  (system)
   Genes: lp_0487

13. LysW-L-ornithine:2-oxoglutarate 5-aminotransferase, EC 2.6.1.-
   L-Glutamate + LysW-L-glutamate 5-semialdehyde <=> 2-Oxoglutarate + LysW-L-ornithine  (system)
   Genes: lp_0531

14. L-Glutamate:NADP+ oxidoreductase (deaminating), EC 1.4.1.3, 1.4.1.4, 1.4.1.13
   H2O + NADP+ + L-Glutamate <=> NADPH + Ammonia + 2-Oxoglutarate + H+  (system)
   Genes: lp_1169

15. L-Aspartate:2-oxoglutarate aminotransferase, EC 2.6.1.1
   2-Oxoglutarate + L-Aspartate <=> L-Glutamate + Oxaloacetate  (system)
   Genes: lp_1739 or lp_1410

16. L-Glutamate:ammonia ligase (ADP-forming), EC 6.3.1.2
   ATP + Ammonia + L-Glutamate <=> ADP + Orthophosphate + L-Glutamine  (system)
   Genes: lp_1581

17. L-glutamine amidohydrolase, EC 1.4.1.13, 1.4.7.1, 3.5.1.2, 3.5.1.38
   H2O + L-Glutamine <=> Ammonia + L-Glutamate  (system)
   Genes: lp_2700 or lp_0526 or lp_1784 or lp_2701 or lp_0527 or lp_1783

18. N2-Acetyl-L-ornithine:2-oxoglutarate aminotransferase, EC 2.6.1.11
   2-Oxoglutarate + N-Acetylornithine <=> L-Glutamate + N-Acetyl-L-glutamate 5-semialdehyde  (system)
   Genes: lp_0531

Genes: lp_1169, lp_1581, lp_2700, lp_0526, lp_1784, lp_2701, lp_0527, lp_1783, lp_0529, lp_0776, lp_1739, lp_1410, lp_2855, lp_1923, lp_0590, lp_0532, lp_0775, lp_0531, lp_0530, lp_0528, lp_0487, lp_0488